Genome-scale model of Yarrowia lipolytica W29 (Wheeldon-Lab/iyali26_gem): Fructose and mannose metabolism
Organism: Yarrowia lipolytica
12 reactions and 11 genes.

reaction | equation | compartment | EC | gene rule | PMID
R256: D-fructose 1-phosphate D-glyceraldehyde-3-phosphate-lyase | D-fructose 1-phosphate ⇌ D-glyceraldehyde + dihydroxyacetone phosphate + 2 H+_p+1 | cytoplasm | 4.1.2.13 | YALI1_E30886g [YALI1E30886g] | -
R311: fructose-2,6-bisphosphate 2-phosphatase | H2O + beta-D-fructose 2,6-bisphosphate + 2 H+_p+1 → phosphate + D-fructose 6-phosphate | cytoplasm | 3.1.3.46 | YALI1_E20885g [YALI1E20885g] | -
R70: 6-phosphofructo-2-kinase | ATP + D-fructose 6-phosphate → 3 H+_p+1 + ADP + beta-D-fructose 2,6-bisphosphate | cytoplasm | 2.7.1.105 | YALI1_F35542g [YALI1F35542g] or YALI1_D26610g [YALI1D26610g] | -
R541: mannose-6-phosphate isomerase | D-mannose 6-phosphate ⇌ D-fructose 6-phosphate + 2 H+_p+1 | cytoplasm | 5.3.1.8 | YALI1_B23834g [YALI1B23834g] | -
R1893: mannitol dehydrogenase | NADP(+) + D-mannitol ⇌ H+_p+1 + NADPH + D-fructose | cytoplasm | 1.1.1.138 | YALI1_B21134g [YALI1B21134g] | -
R386: hexokinase (D-fructose:ATP) | ATP + D-fructose → 3 H+_p+1 + ADP + D-fructose 6-phosphate | cytoplasm | - | YALI1_B29133g [YALI1B29133g] | -
R257: D-sorbitol dehydrogenase (D-fructose producing) | NAD + D-glucitol → H+_p+1 + NADH + D-fructose | cytoplasm | 1.1.1.14 | YALI1_E15452g [YALI1E15452g] | -
R388: hexokinase (D-mannose:ATP) | ATP + D-mannose → H+_p+1 + ADP + D-mannose 6-phosphate | cytoplasm | 2.7.1.1 | YALI1_B29133g [YALI1B29133g] | -
R644: phosphomannomutase | D-mannose 1-phosphate ⇌ D-mannose 6-phosphate | cytoplasm | 5.4.2.8 | YALI1_D16290g [YALI1D16290g] | -
R513: L-sorbitol dehydrogenase (L-sorbose-producing) | NAD + L-glucitol → H+_p+1 + NADH + L-sorbose | cytoplasm | 1.1.1.289 | YALI1_E15452g [YALI1E15452g] | -
R540: mannose-1-phosphate guanylyltransferase | GTP + D-mannose 1-phosphate → H+_p+1 + diphosphate + GDP-alpha-D-mannose | cytoplasm | 2.7.7.13 | YALI1_C08702g [YALI1C08702g] or YALI1_E18171g [YALI1E18171g] | -
R2010: Dihydroxyacetone kinase | ATP + Dihydroxy-Acetone → 3 H+_p+1 + ADP + dihydroxyacetone phosphate | cytoplasm | - | - | -